Pool reactions in Homo sapiens
Subsystem of blankName (saracardoso/Metabolic_Models), a genome-scale metabolic model of Homo sapiens. It holds 25 reactions and 19 genes.

1. MAR00010, EC 3.1.1.23
   1-acylglycerol-VLDL pool + H2O -> glycerol + fatty acid-VLDL pool  (cytosol)
   Genes: MGLL or ABHD12 or ABHD6

2. MAR00011
   0.5 fatty acid-chylomicron pool + 0.5 fatty acid-VLDL pool -> fatty acid-uptake pool  (extracellular) Closed in the default model.

3. MAR00012
   fatty acid-uptake pool -> 0.0001 (10Z)-heptadecenoic acid + 0.0001 (11Z,14Z)-eicosadienoic acid + 0.0001 (11Z,14Z,17Z)-eicosatrienoic acid + 0.0001 (13Z)-eicosenoic acid + 0.0001 (13Z)-octadecenoic acid + 0.0001 (13Z,16Z)-docosadienoic acid + 0.0001 (4Z,7Z,10Z,13Z,16Z)-DPA + 0.0001 (6Z,9Z)-octadecadienoic acid + 0.0001 (6Z,9Z,12Z,15Z,18Z)-TPA + 0.0001 (6Z,9Z,12Z,15Z,18Z,21Z)-THA + 0.0001 (7Z)-octadecenoic acid + 0.0001 (7Z)-tetradecenoic acid + 0.0001 (9E)-tetradecenoic acid + 0.0001 (9Z,12Z,15Z,18Z)-TTA + 0.0001 (9Z,12Z,15Z,18Z,21Z)-TPA + 0.0001 10,13,16,19-docosatetraenoic acid + 0.0001 10,13,16-docosatriynoic acid + 0.0001 12,15,18,21-tetracosatetraenoic acid + 0.0001 13,16,19-docosatrienoic acid + 0.0001 7-palmitoleic acid + 0.0001 8,11-eicosadienoic acid + 0.0001 9-eicosenoic acid + 0.0001 9-heptadecylenic acid + 0.0001 adrenic acid + 0.0082 arachidonate + 0.0001 behenic acid + 0.0001 cerotic acid + 0.0001 cis-cetoleic acid + 0.0001 cis-erucic acid + 0.0001 cis-gondoic acid + 0.0001 cis-vaccenic acid + 0.0041 DHA + 0.002 dihomo-gamma-linolenate + 0.0001 DPA + 0.0001 eicosanoate + 0.0001 elaidate + 0.001 EPA + 0.0001 gamma-linolenate + 0.0001 henicosanoic acid + 0.0001 lauric acid + 0.0001 lignocerate + 0.1535 linoleate + 0.0092 linolenate + 0.0001 margaric acid + 0.0001 mead acid + 0.0338 myristic acid + 0.0001 nervonic acid + 0.0001 nonadecylic acid + 0.3837 oleate + 0.0001 omega-3-arachidonic acid + 0.3015 palmitate + 0.0522 palmitolate + 0.0001 pentadecylic acid + 0.0001 physeteric acid + 0.046 stearate + 0.0001 stearidonic acid + 0.0001 tricosanoic acid + 0.0001 tridecylic acid + 0.0001 ximenic acid  (extracellular) Closed in the default model.

4. MAR00013, EC 3.1.1.34
   HDL -> 20 cholesterol + 160 cholesterol-ester pool + HDL remnant  (extracellular)
   Genes: LPL

5. MAR00014, EC 3.1.1.34
   LDL -> 680 cholesterol + 1515 cholesterol-ester pool + LDL remnant  (extracellular)
   Genes: LPL

6. MAR00477
   2 bile-PC pool + PC-LD pool + PE-LD pool -> phospholipids extracellular pool  (extracellular) Closed in the default model.

7. MAR01185
   4(R)-hydroxy-dodec-(6Z)-enoate + CoA -> (2E)-dodecenoyl-CoA + H+ + O2  (mitochondria)

8. MAR01227
   4(S)-hydroxy-dodec-(6Z)-enoate + CoA -> (2E)-dodecenoyl-CoA + H+ + O2  (mitochondria)

9. MAR05233
   HDL remnant -> 2 apoA1 + 30 H+ + 90 PC-LD pool + 25 PE-LD pool + 30 PS-LD pool + 75 SM pool  (lysosome) Closed in the default model.

10. MAR05234
   2 apoA1 + 20 cholesterol + 160 cholesterol-ester pool + 30 H+ + 90 PC-LD pool + 25 PE-LD pool + 30 PS-LD pool + 75 SM pool -> HDL  (endoplasmic reticulum) Closed in the default model.

11. MAR05238
   LDL remnant -> 25 2-lysolecithin pool + apoB100 + 110 CDP-diacylglycerol-LD-PI pool + 220 H+ + 425 PC-LD pool + 30 PE-LD pool + 160 SM pool  (lysosome)

12. MAR05239
   25 2-lysolecithin pool + apoB100 + 110 CDP-diacylglycerol-LD-PI pool + 680 cholesterol + 1515 cholesterol-ester pool + 220 H+ + 425 PC-LD pool + 30 PE-LD pool + 160 SM pool -> LDL  (endoplasmic reticulum) Closed in the default model.

13. MAR05243
   VLDL remnant -> 165 2-lysolecithin pool + apoB100 + 7 apoE + 500 cholesterol + 1645 cholesterol-ester pool + H+ + 2165 PC-LD pool + 185 PE-LD pool + PI pool + 755 SM pool  (lysosome)

14. cholesterol-ester pool formation and breakdown (MAR10037)
   cholesterol-ester pool <-> 0.0004 cholesterol-ester-10,13,16,19-docosa + 0.0004 cholesterol-ester-10,13,16-docosa + 0.0004 cholesterol-ester-10-hepta + 0.0004 cholesterol-ester-11,14,17-eico + 0.0004 cholesterol-ester-11,14-eicosa + 0.0004 cholesterol-ester-11-docose + 0.0004 cholesterol-ester-11-eico + 0.0004 cholesterol-ester-12,15,18,21-tetracosa + 0.0004 cholesterol-ester-13,16,19-doco + 0.0004 cholesterol-ester-13,16-docosa + 0.0004 cholesterol-ester-13-docose + 0.0004 cholesterol-ester-13-eicose + 0.0004 cholesterol-ester-13-octade + 0.0004 cholesterol-ester-15-tetra + 0.0278 cholesterol-ester-4,7,10,13,16,19-doco + 0.0038 cholesterol-ester-4,7,10,13,16-docosa + 0.0116 cholesterol-ester-5,8,11,14,17-eico + 0.0004 cholesterol-ester-5,8,11-eico + 0.0004 cholesterol-ester-5-tetra + 0.0004 cholesterol-ester-6,9,12,15,18,21-tetra + 0.0004 cholesterol-ester-6,9,12,15,18-tetraco + 0.0025 cholesterol-ester-6,9,12,15-octa + 0.0004 cholesterol-ester-6,9-octa + 0.0059 cholesterol-ester-7,10,13,16,19-docosa + 0.0014 cholesterol-ester-7,10,13,16-docosa + 0.0004 cholesterol-ester-7-hexa + 0.0004 cholesterol-ester-7-octade + 0.0004 cholesterol-ester-7-tetrade + 0.0115 cholesterol-ester-8,11,14,17-eico + 0.0004 cholesterol-ester-8,11-eico + 0.0004 cholesterol-ester-9,12,15,18,21-tetra + 0.0004 cholesterol-ester-9,12,15,18-tetraco + 0.0004 cholesterol-ester-9-eicose + 0.0004 cholesterol-ester-9-heptade + 0.0004 cholesterol-ester-9-octa + 0.0004 cholesterol-ester-9-tetrade + 0.1083 cholesterol-ester-arach + 0.025 cholesterol-ester-cis-vac + 0.0215 cholesterol-ester-dihomo-gamma + 0.0004 cholesterol-ester-docosa + 0.0004 cholesterol-ester-eico + 0.0029 cholesterol-ester-gamma-lin + 0.0004 cholesterol-ester-heneico + 0.0004 cholesterol-ester-hepta + 0.0004 cholesterol-ester-hexacosa + 0.0004 cholesterol-ester-hexecose + 0.0004 cholesterol-ester-laur + 0.1915 cholesterol-ester-lin + 0.0084 cholesterol-ester-linolen + 0.0133 cholesterol-ester-myrist + 0.0004 cholesterol-ester-nanode + 0.1545 cholesterol-ester-ol + 0.222 cholesterol-ester-palm + 0.0219 cholesterol-ester-palmn + 0.0004 cholesterol-ester-penta + 0.1498 cholesterol-ester-stea + 0.0004 cholesterol-ester-tetraco + 0.0004 cholesterol-ester-trico + 0.0004 cholesterol-ester-tridec  (lysosome)

15. MAR05244
   165 2-lysolecithin pool + apoB100 + 7 apoE + 500 cholesterol + 1645 cholesterol-ester pool + H+ + 2165 PC-LD pool + 185 PE-LD pool + PI pool + 755 SM pool + 10385 TAG-VLDL pool -> VLDL  (endoplasmic reticulum) Closed in the default model.

16. MAR05247
   chylomicron remnant -> 2-lysolecithin pool + apoB48 + apoE + 2 cholesterol + 3 cholesterol-ester pool + 2 H+ + PC-LD pool + PE-LD pool + PI pool + PS-LD pool + SM pool + 90 TAG-chylomicron pool  (lysosome)

17. MAR09022
   TAG-extraction -> 0.5 TAG-chylomicron pool + 0.5 TAG-VLDL pool  (extracellular)

18. 1-acylglycerol-3-phosphate pool formation and breakdown (MAR10035)
   1-acylglycerol-3P pool <-> 0.0004 1-acylglycerol-3P-10,13,16,19-doco + 0.0004 1-acylglycerol-3P-10,13,16-docosa + 0.0004 1-acylglycerol-3P-10-heptade + 0.0004 1-acylglycerol-3P-11,14,17-eico + 0.0004 1-acylglycerol-3P-11,14-eicosa + 0.0004 1-acylglycerol-3P-11-docose + 0.0004 1-acylglycerol-3P-11-eico + 0.0004 1-acylglycerol-3P-12,15,18,21-tetra + 0.0004 1-acylglycerol-3P-13,16,19-doco + 0.0004 1-acylglycerol-3P-13,16-docosa + 0.0004 1-acylglycerol-3P-13-docose + 0.0004 1-acylglycerol-3P-13-eicose + 0.0004 1-acylglycerol-3P-13-octade + 0.0004 1-acylglycerol-3P-15-tetra + 0.0278 1-acylglycerol-3P-4,7,10,13,16,19-doco + 0.0038 1-acylglycerol-3P-4,7,10,13,16-docosa + 0.0116 1-acylglycerol-3P-5,8,11,14,17-eico + 0.0004 1-acylglycerol-3P-5,8,11-eico + 0.0004 1-acylglycerol-3P-5-tetrade + 0.0004 1-acylglycerol-3P-6,9,12,15,18,21-tetra + 0.0004 1-acylglycerol-3P-6,9,12,15,18-tetraco + 0.0025 1-acylglycerol-3P-6,9,12,15-octa + 0.0004 1-acylglycerol-3P-6,9-octa + 0.0059 1-acylglycerol-3P-7,10,13,16,19-docosa + 0.0014 1-acylglycerol-3P-7,10,13,16-docosa + 0.0004 1-acylglycerol-3P-7-hexade + 0.0004 1-acylglycerol-3P-7-octade + 0.0004 1-acylglycerol-3P-7-tetrade + 0.0115 1-acylglycerol-3P-8,11,14,17-eico + 0.0004 1-acylglycerol-3P-8,11-eico + 0.0004 1-acylglycerol-3P-9,12,15,18,21-tetra + 0.0004 1-acylglycerol-3P-9,12,15,18-tetraco + 0.0004 1-acylglycerol-3P-9-eicose + 0.0004 1-acylglycerol-3P-9-heptade + 0.0004 1-acylglycerol-3P-9-octade + 0.0004 1-acylglycerol-3P-9-tetrade + 0.1083 1-acylglycerol-3P-arach + 0.025 1-acylglycerol-3P-cis-vac + 0.0215 1-acylglycerol-3P-dihomo-gamma + 0.0004 1-acylglycerol-3P-docosa + 0.0004 1-acylglycerol-3P-eico + 0.0029 1-acylglycerol-3P-gamma-lin + 0.0004 1-acylglycerol-3P-heneico + 0.0004 1-acylglycerol-3P-heptade + 0.0004 1-acylglycerol-3P-hexacosa + 0.0004 1-acylglycerol-3P-hexecose + 0.0004 1-acylglycerol-3P-laur + 0.1915 1-acylglycerol-3P-lin + 0.0084 1-acylglycerol-3P-linolen + 0.0133 1-acylglycerol-3P-myrist + 0.0004 1-acylglycerol-3P-nanode + 0.1545 1-acylglycerol-3P-ol + 0.222 1-acylglycerol-3P-palm + 0.0219 1-acylglycerol-3P-palmn + 0.0004 1-acylglycerol-3P-pentade + 0.1498 1-acylglycerol-3P-stea + 0.0004 1-acylglycerol-3P-tetraco + 0.0004 1-acylglycerol-3P-trico + 0.0004 1-acylglycerol-3P-tridec  (cytosol)

19. MAR00561
   0.0001 1-acylglycerol-3P-10,13,16,19-doco + 0.0001 1-acylglycerol-3P-10,13,16-docosa + 0.0001 1-acylglycerol-3P-10-heptade + 0.0001 1-acylglycerol-3P-11,14,17-eico + 0.0001 1-acylglycerol-3P-11,14-eicosa + 0.0001 1-acylglycerol-3P-11-docose + 0.0001 1-acylglycerol-3P-11-eico + 0.0001 1-acylglycerol-3P-12,15,18,21-tetra + 0.0001 1-acylglycerol-3P-13,16,19-doco + 0.0001 1-acylglycerol-3P-13,16-docosa + 0.0001 1-acylglycerol-3P-13-docose + 0.0001 1-acylglycerol-3P-13-eicose + 0.0001 1-acylglycerol-3P-13-octade + 0.0001 1-acylglycerol-3P-15-tetra + 0.0081 1-acylglycerol-3P-4,7,10,13,16,19-doco + 0.0016 1-acylglycerol-3P-4,7,10,13,16-docosa + 0.0003 1-acylglycerol-3P-5,8,11,14,17-eico + 0.0001 1-acylglycerol-3P-5,8,11-eico + 0.0001 1-acylglycerol-3P-5-tetrade + 0.0001 1-acylglycerol-3P-6,9,12,15,18,21-tetra + 0.0001 1-acylglycerol-3P-6,9,12,15,18-tetraco + 0.0025 1-acylglycerol-3P-6,9,12,15-octa + 0.0001 1-acylglycerol-3P-6,9-octa + 0.0018 1-acylglycerol-3P-7,10,13,16,19-docosa + 0.0032 1-acylglycerol-3P-7,10,13,16-docosa + 0.0229 1-acylglycerol-3P-7-hexade + 0.0001 1-acylglycerol-3P-7-octade + 0.0001 1-acylglycerol-3P-7-tetrade + 0.0001 1-acylglycerol-3P-8,11,14,17-eico + 0.0001 1-acylglycerol-3P-8,11-eico + 0.0001 1-acylglycerol-3P-9,12,15,18,21-tetra + 0.0001 1-acylglycerol-3P-9,12,15,18-tetraco + 0.0001 1-acylglycerol-3P-9-eicose + 0.0001 1-acylglycerol-3P-9-heptade + 0.0001 1-acylglycerol-3P-9-octade + 0.0001 1-acylglycerol-3P-9-tetrade + 0.0521 1-acylglycerol-3P-arach + 0.0217 1-acylglycerol-3P-cis-vac + 0.0023 1-acylglycerol-3P-dihomo-gamma + 0.0001 1-acylglycerol-3P-docosa + 0.0001 1-acylglycerol-3P-eico + 0.003 1-acylglycerol-3P-gamma-lin + 0.0001 1-acylglycerol-3P-heneico + 0.0001 1-acylglycerol-3P-heptade + 0.0001 1-acylglycerol-3P-hexacosa + 0.0001 1-acylglycerol-3P-hexecose + 0.0001 1-acylglycerol-3P-laur + 0.281 1-acylglycerol-3P-lin + 0.0119 1-acylglycerol-3P-linolen + 0.0024 1-acylglycerol-3P-myrist + 0.0001 1-acylglycerol-3P-nanode + 0.4226 1-acylglycerol-3P-ol + 0.12 1-acylglycerol-3P-palm + 0.0001 1-acylglycerol-3P-palmn + 0.0001 1-acylglycerol-3P-pentade + 0.0384 1-acylglycerol-3P-stea + 0.0001 1-acylglycerol-3P-tetraco + 0.0001 1-acylglycerol-3P-trico + 0.0001 1-acylglycerol-3P-tridec -> 1-acylglycerol-3P-bile-PC pool  (cytosol)
   Evidence: PMID 3111757

20. acyl-CoA pool formation and breakdown (MAR10036)
   acyl-CoA pool -> 0.0004 (10Z)-heptadecenoyl-CoA + 0.0004 (11Z)-docosenoyl-CoA + 0.0004 (11Z)-eicosenoyl-CoA + 0.0004 (11Z,14Z)-eicosadienoyl-CoA + 0.0004 (11Z,14Z,17Z)-eicosatrienoyl-CoA + 0.0004 (13Z)-docosenoyl-CoA + 0.0004 (13Z)-eicosenoyl-CoA + 0.0004 (13Z)-octadecenoyl-CoA + 0.0004 (13Z,16Z)-docosadienoyl-CoA + 0.0004 (15Z)-tetracosenoyl-CoA + 0.0038 (4Z,7Z,10Z,13Z,16Z)-docosapentaenoyl-CoA + 0.0278 (4Z,7Z,10Z,13Z,16Z,19Z)-docosahexaenoyl-CoA + 0.0004 (5Z,8Z,11Z)-eicosatrienoyl-CoA + 0.0116 (5Z,8Z,11Z,14Z,17Z)-eicosapentaenoyl-CoA + 0.0004 (6Z,9Z)-octadecadienoyl-CoA + 0.0025 (6Z,9Z,12Z,15Z)-octadecatetraenoyl-CoA + 0.0004 (6Z,9Z,12Z,15Z,18Z)-tetracosapentaenoyl-CoA + 0.0004 (6Z,9Z,12Z,15Z,18Z,21Z)-tetracosahexaenoyl-CoA + 0.0004 (7Z)-octadecenoyl-CoA + 0.0004 (7Z)-tetradecenoyl-CoA + 0.0014 (7Z,10Z,13Z,16Z)-docosatetraenoyl-CoA + 0.0059 (7Z,10Z,13Z,16Z,19Z)-docosapentaenoyl-CoA + 0.0004 (8Z,11Z)-eicosadienoyl-CoA + 0.0115 (8Z,11Z,14Z,17Z)-eicosatetraenoyl-CoA + 0.0004 (9E)-octadecenoyl-CoA + 0.0004 (9E)-tetradecenoyl-CoA + 0.0004 (9Z,12Z,15Z,18Z)-tetracosatetraenoyl-CoA + 0.0004 (9Z,12Z,15Z,18Z,21Z)-tetracosapentaenoyl-CoA + 0.0004 10,13,16,19-docosatetraenoyl-CoA + 0.0004 10,13,16-docosatrienoyl-CoA + 0.0004 12,15,18,21-tetracosatetraenoyl-CoA + 0.0004 13,16,19-docosatrienoyl-CoA + 0.0004 5-tetradecenoyl-CoA + 0.0004 7-hexadecenoyl-CoA + 0.0004 9-eicosenoyl-CoA + 0.0004 9-heptadecenoyl-CoA + 0.1083 arachidonyl-CoA + 0.025 cis-vaccenoyl-CoA + 0.0215 dihomo-gamma-linolenoyl-CoA + 0.0004 docosanoyl-CoA + 0.0004 eicosanoyl-CoA + 0.0029 gamma-linolenoyl-CoA + 0.0004 heneicosanoyl-CoA + 0.0004 heptadecanoyl-CoA + 0.0004 hexacosanoyl-CoA + 0.0004 hexacosenoyl-CoA + 0.0004 lauroyl-CoA + 0.0084 linolenoyl-CoA + 0.1915 linoleoyl-CoA + 0.0133 myristoyl-CoA + 0.0004 nonadecanoyl-CoA + 0.1545 oleoyl-CoA + 0.0219 palmitoleoyl-CoA + 0.222 palmitoyl-CoA + 0.0004 pentadecanoyl-CoA + 0.1498 stearoyl-CoA + 0.0004 tetracosanoyl-CoA + 0.0004 tricosanoyl-CoA + 0.0004 tridecanoyl-CoA  (cytosol) Closed in the default model.

21. MAR00553
   0.0001 (10Z)-heptadecenoyl-CoA + 0.0001 (11Z)-docosenoyl-CoA + 0.0001 (11Z)-eicosenoyl-CoA + 0.0001 (11Z,14Z)-eicosadienoyl-CoA + 0.0001 (11Z,14Z,17Z)-eicosatrienoyl-CoA + 0.0001 (13Z)-docosenoyl-CoA + 0.0001 (13Z)-eicosenoyl-CoA + 0.0001 (13Z)-octadecenoyl-CoA + 0.0001 (13Z,16Z)-docosadienoyl-CoA + 0.0001 (15Z)-tetracosenoyl-CoA + 0.0016 (4Z,7Z,10Z,13Z,16Z)-docosapentaenoyl-CoA + 0.0081 (4Z,7Z,10Z,13Z,16Z,19Z)-docosahexaenoyl-CoA + 0.0001 (5Z,8Z,11Z)-eicosatrienoyl-CoA + 0.0003 (5Z,8Z,11Z,14Z,17Z)-eicosapentaenoyl-CoA + 0.0001 (6Z,9Z)-octadecadienoyl-CoA + 0.0025 (6Z,9Z,12Z,15Z)-octadecatetraenoyl-CoA + 0.0001 (6Z,9Z,12Z,15Z,18Z)-tetracosapentaenoyl-CoA + 0.0001 (6Z,9Z,12Z,15Z,18Z,21Z)-tetracosahexaenoyl-CoA + 0.0001 (7Z)-octadecenoyl-CoA + 0.0001 (7Z)-tetradecenoyl-CoA + 0.0032 (7Z,10Z,13Z,16Z)-docosatetraenoyl-CoA + 0.0018 (7Z,10Z,13Z,16Z,19Z)-docosapentaenoyl-CoA + 0.0001 (8Z,11Z)-eicosadienoyl-CoA + 0.0001 (8Z,11Z,14Z,17Z)-eicosatetraenoyl-CoA + 0.0001 (9E)-octadecenoyl-CoA + 0.0001 (9E)-tetradecenoyl-CoA + 0.0001 (9Z,12Z,15Z,18Z)-tetracosatetraenoyl-CoA + 0.0001 (9Z,12Z,15Z,18Z,21Z)-tetracosapentaenoyl-CoA + 0.0001 10,13,16,19-docosatetraenoyl-CoA + 0.0001 10,13,16-docosatrienoyl-CoA + 0.0001 12,15,18,21-tetracosatetraenoyl-CoA + 0.0001 13,16,19-docosatrienoyl-CoA + 0.0001 5-tetradecenoyl-CoA + 0.0229 7-hexadecenoyl-CoA + 0.0001 9-eicosenoyl-CoA + 0.0001 9-heptadecenoyl-CoA + 0.0521 arachidonyl-CoA + 0.0217 cis-vaccenoyl-CoA + 0.0023 dihomo-gamma-linolenoyl-CoA + 0.0001 docosanoyl-CoA + 0.0001 eicosanoyl-CoA + 0.003 gamma-linolenoyl-CoA + 0.0001 heneicosanoyl-CoA + 0.0001 heptadecanoyl-CoA + 0.0001 hexacosanoyl-CoA + 0.0001 hexacosenoyl-CoA + 0.0001 lauroyl-CoA + 0.0119 linolenoyl-CoA + 0.281 linoleoyl-CoA + 0.0024 myristoyl-CoA + 0.0001 nonadecanoyl-CoA + 0.4226 oleoyl-CoA + 0.0001 palmitoleoyl-CoA + 0.12 palmitoyl-CoA + 0.0001 pentadecanoyl-CoA + 0.0384 stearoyl-CoA + 0.0001 tetracosanoyl-CoA + 0.0001 tricosanoyl-CoA + 0.0001 tridecanoyl-CoA -> acyl-CoA-bile-PC pool  (cytosol)
   Evidence: PMID 3111757

22. cholesterol-ester pool formation and breakdown (MAR10038)
   cholesterol-ester pool <-> 0.0004 cholesterol-ester-10,13,16,19-docosa + 0.0004 cholesterol-ester-10,13,16-docosa + 0.0004 cholesterol-ester-10-hepta + 0.0004 cholesterol-ester-11,14,17-eico + 0.0004 cholesterol-ester-11,14-eicosa + 0.0004 cholesterol-ester-11-docose + 0.0004 cholesterol-ester-11-eico + 0.0004 cholesterol-ester-12,15,18,21-tetracosa + 0.0004 cholesterol-ester-13,16,19-doco + 0.0004 cholesterol-ester-13,16-docosa + 0.0004 cholesterol-ester-13-docose + 0.0004 cholesterol-ester-13-eicose + 0.0004 cholesterol-ester-13-octade + 0.0004 cholesterol-ester-15-tetra + 0.0278 cholesterol-ester-4,7,10,13,16,19-doco + 0.0038 cholesterol-ester-4,7,10,13,16-docosa + 0.0116 cholesterol-ester-5,8,11,14,17-eico + 0.0004 cholesterol-ester-5,8,11-eico + 0.0004 cholesterol-ester-5-tetra + 0.0004 cholesterol-ester-6,9,12,15,18,21-tetra + 0.0004 cholesterol-ester-6,9,12,15,18-tetraco + 0.0025 cholesterol-ester-6,9,12,15-octa + 0.0004 cholesterol-ester-6,9-octa + 0.0059 cholesterol-ester-7,10,13,16,19-docosa + 0.0014 cholesterol-ester-7,10,13,16-docosa + 0.0004 cholesterol-ester-7-hexa + 0.0004 cholesterol-ester-7-octade + 0.0004 cholesterol-ester-7-tetrade + 0.0115 cholesterol-ester-8,11,14,17-eico + 0.0004 cholesterol-ester-8,11-eico + 0.0004 cholesterol-ester-9,12,15,18,21-tetra + 0.0004 cholesterol-ester-9,12,15,18-tetraco + 0.0004 cholesterol-ester-9-eicose + 0.0004 cholesterol-ester-9-heptade + 0.0004 cholesterol-ester-9-octa + 0.0004 cholesterol-ester-9-tetrade + 0.1083 cholesterol-ester-arach + 0.025 cholesterol-ester-cis-vac + 0.0215 cholesterol-ester-dihomo-gamma + 0.0004 cholesterol-ester-docosa + 0.0004 cholesterol-ester-eico + 0.0029 cholesterol-ester-gamma-lin + 0.0004 cholesterol-ester-heneico + 0.0004 cholesterol-ester-hepta + 0.0004 cholesterol-ester-hexacosa + 0.0004 cholesterol-ester-hexecose + 0.0004 cholesterol-ester-laur + 0.1915 cholesterol-ester-lin + 0.0084 cholesterol-ester-linolen + 0.0133 cholesterol-ester-myrist + 0.0004 cholesterol-ester-nanode + 0.1545 cholesterol-ester-ol + 0.222 cholesterol-ester-palm + 0.0219 cholesterol-ester-palmn + 0.0004 cholesterol-ester-penta + 0.1498 cholesterol-ester-stea + 0.0004 cholesterol-ester-tetraco + 0.0004 cholesterol-ester-trico + 0.0004 cholesterol-ester-tridec  (endoplasmic reticulum)

23. MAR00031
   0.19 1,2-diacylglycerol-LD-TAG pool + 0.0014 1-acyl-PE pool + 0.0024 1-radyl-2-acyl-sn-glycero-3-phosphocholine + 0.0006 2-lysolecithin pool + 0.005 cholesterol + 0.34 cholesterol-ester pool + 0.0008 O-1-alk-1-enyl-2-acyl-sn-glycero-3-phosphoethanolamine + 0.0092 PC-LD pool + 0.0034 PE-LD pool + 0.0016 PI pool + 0.0002 PS-LD pool + 0.0004 SM pool + 0.44 TAG-LD pool + 0.005 fatty acid pool -> lipid droplet  (cytosol)
   Genes: PLIN3 or FITM1 or PLIN2 or PLIN1 or PLIN4 or BSCL2 or CIDEA or FITM2

24. MAR00032
   lipid droplet -> 0.19 1,2-diacylglycerol-LD-TAG pool + 0.0014 1-acyl-PE pool + 0.0024 1-radyl-2-acyl-sn-glycero-3-phosphocholine + 0.0006 2-lysolecithin pool + 0.005 cholesterol + 0.34 cholesterol-ester pool + 0.0008 O-1-alk-1-enyl-2-acyl-sn-glycero-3-phosphoethanolamine + 0.0092 PC-LD pool + 0.0034 PE-LD pool + 0.0016 PI pool + 0.0002 PS-LD pool + 0.0004 SM pool + 0.44 TAG-LD pool + 0.005 fatty acid pool  (cytosol)
   Genes: PRKACA or PRKACB or PRKACG or FABP4 or PPP1CA or PPP1CC or PPP1CB

25. Fatty acid pool formation and breakdown (MAR10033)
   fatty acid pool -> 0.0004 (10Z)-heptadecenoic acid + 0.0004 (11Z,14Z)-eicosadienoic acid + 0.0004 (11Z,14Z,17Z)-eicosatrienoic acid + 0.0004 (13Z)-eicosenoic acid + 0.0004 (13Z)-octadecenoic acid + 0.0004 (13Z,16Z)-docosadienoic acid + 0.0038 (4Z,7Z,10Z,13Z,16Z)-DPA + 0.0004 (6Z,9Z)-octadecadienoic acid + 0.0004 (6Z,9Z,12Z,15Z,18Z)-TPA + 0.0004 (6Z,9Z,12Z,15Z,18Z,21Z)-THA + 0.0004 (7Z)-octadecenoic acid + 0.0004 (7Z)-tetradecenoic acid + 0.0004 (9E)-tetradecenoic acid + 0.0004 (9Z,12Z,15Z,18Z)-TTA + 0.0004 (9Z,12Z,15Z,18Z,21Z)-TPA + 0.0004 10,13,16,19-docosatetraenoic acid + 0.0004 10,13,16-docosatriynoic acid + 0.0004 12,15,18,21-tetracosatetraenoic acid + 0.0004 13,16,19-docosatrienoic acid + 0.0004 7-palmitoleic acid + 0.0004 8,11-eicosadienoic acid + 0.0004 9-eicosenoic acid + 0.0004 9-heptadecylenic acid + 0.0014 adrenic acid + 0.1083 arachidonate + 0.0004 behenic acid + 0.0004 cerotic acid + 0.0004 cis-cetoleic acid + 0.0004 cis-erucic acid + 0.0004 cis-gondoic acid + 0.025 cis-vaccenic acid + 0.0278 DHA + 0.0215 dihomo-gamma-linolenate + 0.0059 DPA + 0.0004 eicosanoate + 0.0004 elaidate + 0.0116 EPA + 0.0029 gamma-linolenate + 0.0004 henicosanoic acid + 0.0004 lauric acid + 0.0004 lignocerate + 0.1915 linoleate + 0.0084 linolenate + 0.0004 margaric acid + 0.0004 mead acid + 0.0133 myristic acid + 0.0004 nervonic acid + 0.0004 nonadecylic acid + 0.1545 oleate + 0.0115 omega-3-arachidonic acid + 0.222 palmitate + 0.0219 palmitolate + 0.0004 pentadecylic acid + 0.0004 physeteric acid + 0.1498 stearate + 0.0025 stearidonic acid + 0.0004 tricosanoic acid + 0.0004 tridecylic acid + 0.0004 ximenic acid  (cytosol) Closed in the default model.